A KEGG organism pathway
Organism: Paraburkholderia phenoliruptrix (Prokaryotes > Bacteria > Betaproteobacteria > Paraburkholderia) (part 5 of 10)
Derived from the reference map by orthology, which does not show that the pathway is active here.

Reaction sequence 74 (genes listed for only part of it):
9) 2-Hydroxy-5-methyl-cis,cis-muconic semialdehyde <=> 2-Hydroxy-5-methyl-cis,cis-muconate. 2-Hydroxy-5-methyl-cis,cis-muconic semialdehyde + NAD+ + H2O <=> 2-Hydroxy-5-methyl-cis,cis-muconate + NADH + H+ (R05353, EC 1.2.1.85). Catalysed by aminomuconate-semialdehyde/2-hydroxymuconate-6-semialdehyde dehydrogenase: BUPH_00408.
10) 2-Hydroxy-5-methyl-cis,cis-muconate <=> 2-Oxo-5-methyl-cis-muconate (R05389, EC 5.3.2.6). Catalysed by 4-oxalocrotonate tautomerase: BUPH_00842, BUPH_05361.
11) 2-Oxo-5-methyl-cis-muconate <=> 2-Hydroxy-cis-hex-2,4-dienoate. 2-Oxo-5-methyl-cis-muconate <=> 2-Hydroxy-cis-hex-2,4-dienoate + CO2 (R05374, EC 4.1.1.77). Catalysed by 2-oxo-3-hexenedioate decarboxylase: BUPH_05359.
12) 2-Hydroxy-cis-hex-2,4-dienoate <=> 4-Hydroxy-2-oxohexanoic acid. Reaction R05864. No gene is listed for this step.
13) 4-Hydroxy-2-oxohexanoic acid <=> Pyruvate + Propanal. Reaction R05298. No gene is listed for this step.
14) Propanal <=> Propanoyl-CoA. Reaction R09097. No gene is listed for this step.

Reaction sequence 75 (genes listed for only part of it):
1) GTP <=> 2,5-Diamino-6-(5-phospho-D-ribosylamino)pyrimidin-4(3H)-one. GTP + 4 H2O <=> Formate + 2,5-Diamino-6-(5-phospho-D-ribosylamino)pyrimidin-4(3H)-one + 2 Orthophosphate (R00425, EC 3.5.4.25). Catalysed by GTP cyclohydrolase II: BUPH_06075; 3,4-dihydroxy 2-butanone 4-phosphate synthase / GTP cyclohydrolase II: BUPH_03292.
2) 2,5-Diamino-6-(5-phospho-D-ribosylamino)pyrimidin-4(3H)-one <=> 5-Amino-6-(5'-phosphoribosylamino)uracil. 2,5-Diamino-6-(5-phospho-D-ribosylamino)pyrimidin-4(3H)-one + H2O <=> 5-Amino-6-(5'-phosphoribosylamino)uracil + Ammonia (R03459, EC 3.5.4.26). Catalysed by diaminohydroxyphosphoribosylaminopyrimidine deaminase / 5-amino-6-(5-phosphoribosylamino)uracil reductase: ribD (BUPH_03290).
3) 5-Amino-6-(5'-phosphoribosylamino)uracil <=> 5-Amino-6-(5'-phospho-D-ribitylamino)uracil. 5-Amino-6-(5'-phospho-D-ribitylamino)uracil + NADP+ <=> 5-Amino-6-(5'-phosphoribosylamino)uracil + NADPH + H+ (R03458, EC 1.1.1.193). Catalysed by diaminohydroxyphosphoribosylaminopyrimidine deaminase / 5-amino-6-(5-phosphoribosylamino)uracil reductase: ribD.
4) 5-Amino-6-(5'-phospho-D-ribitylamino)uracil <=> 5-Amino-6-(1-D-ribitylamino)uracil. Reaction R07280. No gene is listed for this step.
5) New starting compound: D-Ribulose 5-phosphate <=> L-3,4-Dihydroxybutan-2-one 4-phosphate. D-Ribulose 5-phosphate <=> L-3,4-Dihydroxybutan-2-one 4-phosphate + Formate (R07281, EC 4.1.99.12). Catalysed by 3,4-dihydroxy 2-butanone 4-phosphate synthase: BUPH_03496; 3,4-dihydroxy 2-butanone 4-phosphate synthase / GTP cyclohydrolase II: BUPH_03292.
6) 5-Amino-6-(1-D-ribitylamino)uracil + L-3,4-Dihydroxybutan-2-one 4-phosphate <=> 6,7-Dimethyl-8-(D-ribityl)lumazine. 5-Amino-6-(1-D-ribitylamino)uracil + L-3,4-Dihydroxybutan-2-one 4-phosphate <=> 6,7-Dimethyl-8-(D-ribityl)lumazine + 2 H2O + Orthophosphate (R04457, EC 2.5.1.78). Catalysed by 6,7-dimethyl-8-ribityllumazine synthase: BUPH_03293.
7) 6,7-Dimethyl-8-(D-ribityl)lumazine <=> Riboflavin. 2 6,7-Dimethyl-8-(D-ribityl)lumazine <=> Riboflavin + 5-Amino-6-(1-D-ribitylamino)uracil (R00066, EC 2.5.1.9). Catalysed by riboflavin synthase: BUPH_03291.
8) Riboflavin <=> FMN. ATP + Riboflavin <=> ADP + FMN (R00549, EC 2.7.1.26). Catalysed by riboflavin kinase / FMN adenylyltransferase: BUPH_03341.
9) FMN <=> FAD. ATP + FMN <=> Diphosphate + FAD (R00161, EC 2.7.7.2). Catalysed by riboflavin kinase / FMN adenylyltransferase: BUPH_03341.

Reaction sequence 76 (genes listed for only part of it):
1) L-Aspartate <=> 4-Phospho-L-aspartate. Reaction R00480 (BUPH_02793), as in step 1 of reaction sequence 11.
2) 4-Phospho-L-aspartate <=> L-Aspartate 4-semialdehyde. Reaction R02291 (BUPH_01467), as in step 2 of reaction sequence 11.
3) L-Aspartate 4-semialdehyde <=> L-Homoserine. Reaction R01773 (BUPH_02302), as in step 3 of reaction sequence 26. Alternatively: Reaction R01775 (BUPH_02302), as in step 3 of reaction sequence 26.
4) L-Homoserine <=> O-Succinyl-L-homoserine. Succinyl-CoA + L-Homoserine <=> CoA + O-Succinyl-L-homoserine (R01777, EC 2.3.1.46). Catalysed by homoserine O-acetyltransferase/O-succinyltransferase: BUPH_03982; homoserine O-succinyltransferase/O-acetyltransferase: metA (BUPH_08427).
5) O-Succinyl-L-homoserine <=> L-Cystathionine. Reaction R03260. No gene is listed for this step.
6) From the product of step 3: L-Homoserine <=> O-Phospho-L-homoserine. Reaction R01771 (BUPH_01505), as in step 4 of reaction sequence 26.
7) O-Phospho-L-homoserine <=> L-Cystathionine. Reaction R13363. No gene is listed for this step.
8) L-Cystathionine <=> L-Homocysteine. L-Cystathionine + H2O <=> L-Homocysteine + Ammonia + Pyruvate (R01286, EC 4.4.1.13). Catalysed by cysteine-S-conjugate beta-lyase: BUPH_02256, BUPH_04953; cysteine-S-conjugate beta-lyase: BUPH_05069, patB (BUPH_08266).
9) L-Homocysteine <=> L-Methionine. 5-Methyltetrahydrofolate + L-Homocysteine <=> Tetrahydrofolate + L-Methionine (R00946, EC 2.1.1.13). Catalysed by 5-methyltetrahydrofolate--homocysteine methyltransferase: BUPH_04102, BUPH_04103.

Reaction sequence 77 (genes listed for only part of it):
1) D-Glyceraldehyde 3-phosphate + Pyruvate <=> 1-Deoxy-D-xylulose 5-phosphate. Pyruvate + D-Glyceraldehyde 3-phosphate <=> 1-Deoxy-D-xylulose 5-phosphate + CO2 (R05636, EC 2.2.1.7). Catalysed by 1-deoxy-D-xylulose-5-phosphate synthase: BUPH_01519.
2) 1-Deoxy-D-xylulose 5-phosphate <=> 2-C-Methyl-D-erythritol 4-phosphate. 2-C-Methyl-D-erythritol 4-phosphate + NADP+ <=> 1-Deoxy-D-xylulose 5-phosphate + NADPH + H+ (R05688, EC 1.1.1.267). Catalysed by 1-deoxy-D-xylulose-5-phosphate reductoisomerase: BUPH_02728.
3) 2-C-Methyl-D-erythritol 4-phosphate <=> 4-(Cytidine 5'-diphospho)-2-C-methyl-D-erythritol. 2-C-Methyl-D-erythritol 4-phosphate + CTP <=> 4-(Cytidine 5'-diphospho)-2-C-methyl-D-erythritol + Diphosphate (R05633, EC 2.7.7.60). Catalysed by 2-C-methyl-D-erythritol 4-phosphate cytidylyltransferase: BUPH_02236.
4) 4-(Cytidine 5'-diphospho)-2-C-methyl-D-erythritol <=> 2-Phospho-4-(cytidine 5'-diphospho)-2-C-methyl-D-erythritol. 4-(Cytidine 5'-diphospho)-2-C-methyl-D-erythritol + ATP <=> 2-Phospho-4-(cytidine 5'-diphospho)-2-C-methyl-D-erythritol + ADP (R05634, EC 2.7.1.148). Catalysed by 4-diphosphocytidyl-2-C-methyl-D-erythritol kinase: BUPH_04199.
5) 2-Phospho-4-(cytidine 5'-diphospho)-2-C-methyl-D-erythritol <=> 2-C-Methyl-D-erythritol 2,4-cyclodiphosphate. 2-Phospho-4-(cytidine 5'-diphospho)-2-C-methyl-D-erythritol <=> 2-C-Methyl-D-erythritol 2,4-cyclodiphosphate + CMP (R05637, EC 4.6.1.12). Catalysed by 2-C-methyl-D-erythritol 2,4-cyclodiphosphate synthase: BUPH_02235.
6) 2-C-Methyl-D-erythritol 2,4-cyclodiphosphate <=> 1-Hydroxy-2-methyl-2-butenyl 4-diphosphate. 2-C-Methyl-D-erythritol 2,4-cyclodiphosphate + 2 Reduced ferredoxin <=> 1-Hydroxy-2-methyl-2-butenyl 4-diphosphate + H2O + 2 Oxidized ferredoxin (R08689, EC 1.17.7.1). Catalysed by (E)-4-hydroxy-3-methylbut-2-enyl-diphosphate synthase: BUPH_02828. Alternatively: 1-Hydroxy-2-methyl-2-butenyl 4-diphosphate + H2O + Oxidized flavodoxin <=> 2-C-Methyl-D-erythritol 2,4-cyclodiphosphate + Reduced flavodoxin (R10859, EC 1.17.7.3). Catalysed by (E)-4-hydroxy-3-methylbut-2-enyl-diphosphate synthase: BUPH_02828.
7) 1-Hydroxy-2-methyl-2-butenyl 4-diphosphate <=> Isopentenyl diphosphate. 1-Hydroxy-2-methyl-2-butenyl 4-diphosphate + 2 Reduced ferredoxin + 2 H+ <=> Isopentenyl diphosphate + 2 Oxidized ferredoxin + H2O (R05884, EC 1.17.7.4). Catalysed by 4-hydroxy-3-methylbut-2-en-1-yl diphosphate reductase: BUPH_01318, BUPH_03330.
8) Isopentenyl diphosphate <=> Dimethylallyl diphosphate. Reaction R01123. No gene is listed for this step.

Reaction sequence 78 (genes listed for only part of it):
1) L-Tryptophan <=> L-Formylkynurenine. L-Tryptophan + Oxygen <=> L-Formylkynurenine (R00678, EC 1.13.11.11). Catalysed by tryptophan 2,3-dioxygenase: BUPH_03407, kynA (BUPH_06578).
2) L-Formylkynurenine <=> L-Kynurenine. L-Formylkynurenine + H2O <=> Formate + L-Kynurenine (R01959, EC 3.5.1.9). Catalysed by arylformamidase: BUPH_03405.
3) L-Kynurenine <=> 3-Hydroxy-L-kynurenine. Reaction R01960. No gene is listed for this step.
4) 3-Hydroxy-L-kynurenine <=> 3-Hydroxyanthranilate. 3-Hydroxy-L-kynurenine + H2O <=> 3-Hydroxyanthranilate + L-Alanine (R02668, EC 3.7.1.3). Catalysed by kynureninase: BUPH_01854, BUPH_03406, BUPH_05660.
5) 3-Hydroxyanthranilate <=> 2-Amino-3-carboxymuconate semialdehyde. 3-Hydroxyanthranilate + Oxygen <=> 2-Amino-3-carboxymuconate semialdehyde (R02665, EC 1.13.11.6). Catalysed by 3-hydroxyanthranilate 3,4-dioxygenase: BUPH_00404.
6) 2-Amino-3-carboxymuconate semialdehyde <=> Quinolinate. Quinolinate + H2O <=> 2-Amino-3-carboxymuconate semialdehyde (R04293). Non-enzymatic.
7) Quinolinate <=> Nicotinate D-ribonucleotide. Reaction R03348 (BUPH_03335), as in step 3 of reaction sequence 16.
8) Nicotinate D-ribonucleotide <=> Deamino-NAD+. Reaction R03005 (BUPH_05204), as in step 4 of reaction sequence 16.
9) Deamino-NAD+ <=> NAD+. Reaction R00189 (BUPH_05599), as in step 5 of reaction sequence 16. Alternatively: Reaction R00257 (BUPH_05330, BUPH_05703), as in step 5 of reaction sequence 16.

Reaction sequence 79 (genes listed for only part of it):
1) Oxaloacetate + Propanoyl-CoA <=> 2-Methylcitrate. Reaction R00931. No gene is listed for this step.
2) 2-Methylcitrate <=> 2-Methyl-trans-aconitate. 2-Methylcitrate <=> 2-Methyl-trans-aconitate + H2O (R11263, EC 4.2.1.117). Catalysed by 2-methylcitrate dehydratase (2-methyl-trans-aconitate forming): BUPH_05923.
3) 2-Methyl-trans-aconitate <=> (Z)-But-2-ene-1,2,3-tricarboxylate (R11264, EC 5.3.3.-). Catalysed by 2-methylaconitate isomerase: BUPH_05922.
* Alternative to steps 2-3: 2-Methylcitrate <=> (Z)-But-2-ene-1,2,3-tricarboxylate. 2-Methylcitrate <=> (Z)-But-2-ene-1,2,3-tricarboxylate + H2O (R04424, EC 4.2.1.79). Catalysed by 2-methylcitrate dehydratase: BUPH_01448.
4) (Z)-But-2-ene-1,2,3-tricarboxylate <=> (2S,3R)-3-Hydroxybutane-1,2,3-tricarboxylate. (2S,3R)-3-Hydroxybutane-1,2,3-tricarboxylate <=> (Z)-But-2-ene-1,2,3-tricarboxylate + H2O (R04425, EC 4.2.1.99). Catalysed by aconitate hydratase A / 2-methylisocitrate dehydratase: BUPH_01447, BUPH_04494.
5) (2S,3R)-3-Hydroxybutane-1,2,3-tricarboxylate <=> Succinate. (2S,3R)-3-Hydroxybutane-1,2,3-tricarboxylate <=> Pyruvate + Succinate (R00409, EC 4.1.3.30). Catalysed by isocitrate/methylisocitrate lyase: BUPH_02767.
6) Succinate <=> Fumarate. Reaction R02164 (BUPH_06764, BUPH_06765, BUPH_06768, BUPH_06769, BUPH_01455, BUPH_06772, BUPH_01456, BUPH_06771), as in step 8 of reaction sequence 7.
7) Fumarate <=> (S)-Malate. Reaction R01082 (BUPH_01682, BUPH_03156), as in step 9 of reaction sequence 7.
8) (S)-Malate <=> Oxaloacetate. Reaction R00342 (BUPH_01453), as in step 10 of reaction sequence 7.

Reaction sequence 80 (genes listed for only part of it):
1) Malonyl-[acyl-carrier protein] <=> Malonyl-[acp] methyl ester. S-Adenosyl-L-methionine + Malonyl-[acyl-carrier protein] <=> S-Adenosyl-L-homocysteine + Malonyl-[acp] methyl ester (R09543, EC 2.1.1.197). Catalysed by malonyl-CoA O-methyltransferase: BUPH_04163.
2) Malonyl-[acp] methyl ester <=> 3-Ketoglutaryl-[acp] methyl ester. Malonyl-[acp] methyl ester + Malonyl-[acyl-carrier protein] <=> 3-Ketoglutaryl-[acp] methyl ester + CO2 + Acyl-carrier protein (R10115, EC 2.3.1.179, 2.3.1.41). Catalysed by 3-oxoacyl-[acyl-carrier-protein] synthase I: BUPH_03251, BUPH_03255; 3-oxoacyl-[acyl-carrier-protein] synthase II: BUPH_03119, BUPH_03252.
3) 3-Ketoglutaryl-[acp] methyl ester <=> 3-Hydroxyglutaryl-[acp] methyl ester. 3-Ketoglutaryl-[acp] methyl ester + NADPH + H+ <=> 3-Hydroxyglutaryl-[acp] methyl ester + NADP+ (R10116, EC 1.1.1.100). Catalysed by 3-oxoacyl-[acyl-carrier protein] reductase: BUPH_00940, BUPH_00957, BUPH_01772, BUPH_01940, BUPH_02082, BUPH_03121, BUPH_03253, yhdF, BUPH_04924, BUPH_04941, BUPH_05199, BUPH_05336, BUPH_06491.
4) 3-Hydroxyglutaryl-[acp] methyl ester <=> Enoylglutaryl-[acp] methyl ester. 3-Hydroxyglutaryl-[acp] methyl ester <=> Enoylglutaryl-[acp] methyl ester + H2O (R10117, EC 4.2.1.59). Catalysed by 3-hydroxyacyl-[acyl-carrier-protein] dehydratase: BUPH_02723.
5) Enoylglutaryl-[acp] methyl ester <=> Glutaryl-[acp] methyl ester. Reaction R10118. No gene is listed for this step.
6) Glutaryl-[acp] methyl ester <=> 3-Ketopimeloyl-[acp] methyl ester. Glutaryl-[acp] methyl ester + Malonyl-[acyl-carrier protein] <=> 3-Ketopimeloyl-[acp] methyl ester + CO2 + Acyl-carrier protein (R10119, EC 2.3.1.179, 2.3.1.41). Catalysed by 3-oxoacyl-[acyl-carrier-protein] synthase I: BUPH_03251, BUPH_03255; 3-oxoacyl-[acyl-carrier-protein] synthase II: BUPH_03119, BUPH_03252.
7) 3-Ketopimeloyl-[acp] methyl ester <=> 3-Hydroxypimeloyl-[acp] methyl ester. 3-Ketopimeloyl-[acp] methyl ester + NADPH + H+ <=> 3-Hydroxypimeloyl-[acp] methyl ester + NADP+ (R10120, EC 1.1.1.100). Catalysed by 3-oxoacyl-[acyl-carrier protein] reductase: BUPH_00940, BUPH_00957, BUPH_01772, BUPH_01940, BUPH_02082, BUPH_03121, BUPH_03253, yhdF, BUPH_04924, BUPH_04941, BUPH_05199, BUPH_05336, BUPH_06491.
8) 3-Hydroxypimeloyl-[acp] methyl ester <=> Enoylpimeloyl-[acp] methyl ester. 3-Hydroxypimeloyl-[acp] methyl ester <=> Enoylpimeloyl-[acp] methyl ester + H2O (R10121, EC 4.2.1.59). Catalysed by 3-hydroxyacyl-[acyl-carrier-protein] dehydratase: BUPH_02723.
9) Enoylpimeloyl-[acp] methyl ester <=> Pimeloyl-[acyl-carrier protein] methyl ester. Reaction R10122. No gene is listed for this step.
10) Pimeloyl-[acyl-carrier protein] methyl ester <=> Pimeloyl-[acyl-carrier protein]. Reaction R09725. No gene is listed for this step.

Reaction sequence 81 (genes listed for only part of it):
1) Phenylacetic acid <=> Phenylacetyl-CoA. ATP + Phenylacetic acid + CoA <=> AMP + Diphosphate + Phenylacetyl-CoA (R02539, EC 6.2.1.30). Catalysed by phenylacetate-CoA ligase: BUPH_06224.
2) Phenylacetyl-CoA <=> 2-(1,2-Epoxy-1,2-dihydrophenyl)acetyl-CoA. Phenylacetyl-CoA + Oxygen + NADPH + H+ <=> 2-(1,2-Epoxy-1,2-dihydrophenyl)acetyl-CoA + H2O + NADP+ (R09838, EC 1.14.13.149). Catalysed by ring-1,2-phenylacetyl-CoA epoxidase subunit PaaA: BUPH_03654; ring-1,2-phenylacetyl-CoA epoxidase subunit PaaB: BUPH_03655; ring-1,2-phenylacetyl-CoA epoxidase subunit PaaC: BUPH_03656; ring-1,2-phenylacetyl-CoA epoxidase subunit PaaD: BUPH_08173; ring-1,2-phenylacetyl-CoA epoxidase subunit PaaE: BUPH_03658.
3) 2-(1,2-Epoxy-1,2-dihydrophenyl)acetyl-CoA <=> 2-Oxepin-2(3H)-ylideneacetyl-CoA (R09837, EC 5.3.3.18). Catalysed by 2-(1,2-epoxy-1,2-dihydrophenyl)acetyl-CoA isomerase: BUPH_06222.
4) 2-Oxepin-2(3H)-ylideneacetyl-CoA <=> 3-Oxo-5,6-dehydrosuberyl-CoA semialdehyde. Reaction R09836. No gene is listed for this step.
5) 3-Oxo-5,6-dehydrosuberyl-CoA semialdehyde <=> 3-Oxo-5,6-dehydrosuberyl-CoA. Reaction R09820. No gene is listed for this step.
6) 3-Oxo-5,6-dehydrosuberyl-CoA <=> 5-Carboxy-2-pentenoyl-CoA. 3-Oxo-5,6-dehydrosuberyl-CoA + CoA <=> 5-Carboxy-2-pentenoyl-CoA + Acetyl-CoA (R09839, EC 2.3.1.223). Catalysed by 2-(1,2-epoxy-1,2-dihydrophenyl)acetyl-CoA isomerase: BUPH_06222.
7) 5-Carboxy-2-pentenoyl-CoA <=> (3S)-3-Hydroxyadipyl-CoA. 5-Carboxy-2-pentenoyl-CoA + H2O <=> (3S)-3-Hydroxyadipyl-CoA (R06942, EC 4.2.1.17). Catalysed by enoyl-CoA hydratase: BUPH_06219.
8) (3S)-3-Hydroxyadipyl-CoA <=> 3-Oxoadipyl-CoA. (3S)-3-Hydroxyadipyl-CoA + NAD+ <=> 3-Oxoadipyl-CoA + NADH + H+ (R06941, EC 1.1.1.157). Catalysed by 3-hydroxybutyryl-CoA dehydrogenase: BUPH_01414, BUPH_05132.
9) 3-Oxoadipyl-CoA <=> Succinyl-CoA. Succinyl-CoA + Acetyl-CoA <=> CoA + 3-Oxoadipyl-CoA (R00829, EC 2.3.1.16). Catalysed by acetyl-CoA acyltransferase: BUPH_04268.

Reaction sequence 82:
1) L-Glutamine <=> Carbamoyl phosphate. 2 ATP + L-Glutamine + HCO3- + H2O <=> 2 ADP + Orthophosphate + L-Glutamate + Carbamoyl phosphate (R00575, EC 6.3.5.5). Catalysed by carbamoyl-phosphate synthase large subunit: BUPH_03081; carbamoyl-phosphate synthase small subunit: BUPH_03082.
2) Carbamoyl phosphate <=> N-Carbamoyl-L-aspartate. Carbamoyl phosphate + L-Aspartate <=> Orthophosphate + N-Carbamoyl-L-aspartate (R01397, EC 2.1.3.2). Catalysed by aspartate carbamoyltransferase catalytic subunit: BUPH_04540, BUPH_05796.
3) N-Carbamoyl-L-aspartate <=> (S)-Dihydroorotate. (S)-Dihydroorotate + H2O <=> N-Carbamoyl-L-aspartate (R01993, EC 3.5.2.3). Catalysed by dihydroorotase: BUPH_03528, BUPH_04541.
4) (S)-Dihydroorotate <=> Orotate. (S)-Dihydroorotate + Quinone <=> Orotate + Hydroquinone (R01868, EC 1.3.5.2). Catalysed by dihydroorotate dehydrogenase: BUPH_02374.
5) Orotate + 5-Phospho-alpha-D-ribose 1-diphosphate <=> Orotidine 5'-phosphate. Orotidine 5'-phosphate + Diphosphate <=> Orotate + 5-Phospho-alpha-D-ribose 1-diphosphate (R01870, EC 2.4.2.10). Catalysed by orotate phosphoribosyltransferase: BUPH_03668.
6) Orotidine 5'-phosphate <=> UMP. Orotidine 5'-phosphate <=> UMP + CO2 (R00965, EC 4.1.1.23). Catalysed by orotidine-5'-phosphate decarboxylase: BUPH_03574.

Reaction sequence 83 (genes listed for only part of it):
1) L-Leucine <=> 4-Methyl-2-oxopentanoate. L-Leucine + 2-Oxoglutarate <=> 4-Methyl-2-oxopentanoate + L-Glutamate (R01090, EC 2.6.1.42). Catalysed by branched-chain amino acid aminotransferase: BUPH_03456.
2) 4-Methyl-2-oxopentanoate + Enzyme N6-(lipoyl)lysine => [Dihydrolipoyllysine-residue (2-methylpropanoyl)transferase] S-(3-methylbutanoyl)dihydrolipoyllysine. Reaction R07601 then R07602. No gene is listed for this step.
3) [Dihydrolipoyllysine-residue (2-methylpropanoyl)transferase] S-(3-methylbutanoyl)dihydrolipoyllysine <=> 3-Methylbutanoyl-CoA + Enzyme N6-(dihydrolipoyl)lysine. Reaction R04097. No gene is listed for this step.
4) Enzyme N6-(dihydrolipoyl)lysine <=> Enzyme N6-(lipoyl)lysine. Reaction R07618 (BUPH_01908, BUPH_02878), as in step 6 of reaction sequence 7.
5) From the product of step 3: 3-Methylbutanoyl-CoA <=> 3-Methylcrotonyl-CoA. 3-Methylbutanoyl-CoA + FAD <=> 3-Methylcrotonyl-CoA + FADH2 (R04095, EC 1.3.8.4, 1.3.8.7). Catalysed by acyl-CoA dehydrogenase: BUPH_01241, BUPH_02391, BUPH_05136; isovaleryl-CoA dehydrogenase: BUPH_00577.
6) 3-Methylcrotonyl-CoA <=> 3-Methylglutaconyl-CoA. ATP + 3-Methylcrotonyl-CoA + HCO3- <=> ADP + Orthophosphate + 3-Methylglutaconyl-CoA (R04138, EC 6.4.1.4). Catalysed by 3-methylcrotonyl-CoA carboxylase alpha subunit: BUPH_00574; 3-methylcrotonyl-CoA carboxylase beta subunit: BUPH_00576.
7) 3-Methylglutaconyl-CoA <=> (S)-3-Hydroxy-3-methylglutaryl-CoA. (S)-3-Hydroxy-3-methylglutaryl-CoA <=> 3-Methylglutaconyl-CoA + H2O (R02085, EC 4.2.1.18). Catalysed by methylglutaconyl-CoA hydratase: BUPH_00575.
8) (S)-3-Hydroxy-3-methylglutaryl-CoA <=> Acetoacetate. (S)-3-Hydroxy-3-methylglutaryl-CoA <=> Acetyl-CoA + Acetoacetate (R01360, EC 4.1.3.4). Catalysed by hydroxymethylglutaryl-CoA lyase: BUPH_01362, BUPH_04076, BUPH_04396, BUPH_04807, BUPH_05592.

Reaction sequence 84 (genes listed for only part of it):
1) L-Tryptophan <=> L-Formylkynurenine. Reaction R00678 (BUPH_03407, kynA), as in step 1 of reaction sequence 78.
2) L-Formylkynurenine <=> L-Kynurenine. Reaction R01959 (BUPH_03405), as in step 2 of reaction sequence 78.
3) L-Kynurenine <=> 3-Hydroxy-L-kynurenine. Reaction R01960. No gene is listed for this step.
4) 3-Hydroxy-L-kynurenine <=> 3-Hydroxyanthranilate. Reaction R02668 (BUPH_01854, BUPH_03406, BUPH_05660), as in step 4 of reaction sequence 78.
5) 3-Hydroxyanthranilate <=> 2-Amino-3-carboxymuconate semialdehyde. Reaction R02665 (BUPH_00404), as in step 5 of reaction sequence 78.
6) 2-Amino-3-carboxymuconate semialdehyde <=> 2-Aminomuconate semialdehyde. 2-Amino-3-carboxymuconate semialdehyde <=> 2-Aminomuconate semialdehyde + CO2 (R04323, EC 4.1.1.45). Catalysed by aminocarboxymuconate-semialdehyde decarboxylase: BUPH_00403.
7) 2-Aminomuconate semialdehyde <=> 2-Aminomuconate. 2-Aminomuconate semialdehyde + NAD+ + H2O <=> 2-Aminomuconate + H+ + NADH (R03889, EC 1.2.1.32). Catalysed by aminomuconate-semialdehyde/2-hydroxymuconate-6-semialdehyde dehydrogenase: BUPH_00408.

Reaction sequence 85 (genes listed for only part of it):
1) Sulfur-carrier protein <=> Adenylyl-[sulfur-carrier protein]. Reaction R07459. No gene is listed for this step.
2) Adenylyl-[sulfur-carrier protein] <=> Thiocarboxy-[sulfur-carrier protein]. Reaction R07461. No gene is listed for this step.
3) New starting compound: Glycine <=> Iminoglycine. Glycine + Oxygen <=> Iminoglycine + Hydrogen peroxide (R07463, EC 1.4.3.19). Catalysed by glycine oxidase: BUPH_06304.
4) 1-Deoxy-D-xylulose 5-phosphate + Iminoglycine + Thiocarboxy-[sulfur-carrier protein] <=> 2-[(2R,5Z)-2-Carboxy-4-methylthiazol-5(2H)-ylidene]ethyl phosphate. 1-Deoxy-D-xylulose 5-phosphate + Iminoglycine + Thiocarboxy-[sulfur-carrier protein] <=> 2-[(2R,5Z)-2-Carboxy-4-methylthiazol-5(2H)-ylidene]ethyl phosphate + Sulfur-carrier protein + 2 H2O (R10247, EC 2.8.1.10). Catalysed by thiazole synthase: BUPH_06302.
5) 2-[(2R,5Z)-2-Carboxy-4-methylthiazol-5(2H)-ylidene]ethyl phosphate <=> 2-(2-Carboxy-4-methylthiazol-5-yl)ethyl phosphate. Reaction R09977. No gene is listed for this step.
6) New starting compound: Aminoimidazole ribotide <=> 4-Amino-2-methyl-5-(phosphooxymethyl)pyrimidine. Aminoimidazole ribotide + S-Adenosyl-L-methionine <=> 4-Amino-2-methyl-5-(phosphooxymethyl)pyrimidine + 5'-Deoxyadenosine + L-Methionine + Formate + CO (R03472, EC 4.1.99.17). Catalysed by phosphomethylpyrimidine synthase: BUPH_02944.
7) 4-Amino-2-methyl-5-(phosphooxymethyl)pyrimidine <=> 4-Amino-5-hydroxymethyl-2-methylpyrimidine diphosphate. ATP + 4-Amino-2-methyl-5-(phosphooxymethyl)pyrimidine <=> ADP + 4-Amino-5-hydroxymethyl-2-methylpyrimidine diphosphate (R04509, EC 2.7.4.7). Catalysed by hydroxymethylpyrimidine/phosphomethylpyrimidine kinase: BUPH_02759, BUPH_04533.
8) 4-Amino-5-hydroxymethyl-2-methylpyrimidine diphosphate + 2-(2-Carboxy-4-methylthiazol-5-yl)ethyl phosphate <=> Thiamin monophosphate. 4-Amino-5-hydroxymethyl-2-methylpyrimidine diphosphate + 2-(2-Carboxy-4-methylthiazol-5-yl)ethyl phosphate <=> Thiamin monophosphate + Diphosphate + CO2 (R10712, EC 2.5.1.3). Catalysed by thiamine-phosphate pyrophosphorylase: BUPH_06301.
9) Thiamin monophosphate <=> Thiamin diphosphate. ATP + Thiamin monophosphate <=> ADP + Thiamin diphosphate (R00617, EC 2.7.4.16). Catalysed by thiamine-monophosphate kinase: BUPH_03570.

Reaction sequence 86 (genes listed for only part of it):
1) D-Erythrose 4-phosphate <=> 4-Phospho-D-erythronate. Reaction R01825. No gene is listed for this step.
2) 4-Phospho-D-erythronate <=> 2-Oxo-3-hydroxy-4-phosphobutanoate. Reaction R04210. No gene is listed for this step.
3) 2-Oxo-3-hydroxy-4-phosphobutanoate <=> O-Phospho-4-hydroxy-L-threonine. O-Phospho-4-hydroxy-L-threonine + 2-Oxoglutarate <=> 2-Oxo-3-hydroxy-4-phosphobutanoate + L-Glutamate (R05085, EC 2.6.1.52). Catalysed by phosphoserine aminotransferase: BUPH_03210, BUPH_05021.
4) O-Phospho-4-hydroxy-L-threonine <=> 2-Amino-3-oxo-4-phosphonooxybutyrate. O-Phospho-4-hydroxy-L-threonine + NAD+ <=> 2-Amino-3-oxo-4-phosphonooxybutyrate + NADH + H+ (R05681, EC 1.1.1.262). Catalysed by 4-hydroxythreonine-4-phosphate dehydrogenase: BUPH_04279.
5) 2-Amino-3-oxo-4-phosphonooxybutyrate <=> 3-Amino-2-oxopropyl phosphate. 2-Amino-3-oxo-4-phosphonooxybutyrate <=> 3-Amino-2-oxopropyl phosphate + CO2 (R07406, EC 1.1.1.262). Catalysed by 4-hydroxythreonine-4-phosphate dehydrogenase: BUPH_04279.
6) 3-Amino-2-oxopropyl phosphate <=> Pyridoxine phosphate. 3-Amino-2-oxopropyl phosphate + 1-Deoxy-D-xylulose 5-phosphate <=> Pyridoxine phosphate + Orthophosphate + 2 H2O (R05838, EC 2.6.99.2). Catalysed by pyridoxine 5-phosphate synthase: BUPH_03107.
7) Pyridoxine phosphate <=> Pyridoxal phosphate. Pyridoxine phosphate + Oxygen <=> Hydrogen peroxide + Pyridoxal phosphate (R00278, EC 1.4.3.5). Catalysed by pyridoxamine 5'-phosphate oxidase: BUPH_03399.

Reaction sequence 87 (genes listed for only part of it):
1) trans-Cinnamate <=> cis-3-(3-Carboxyethenyl)-3,5-cyclohexadiene-1,2-diol. trans-Cinnamate + Oxygen + NADH + H+ <=> cis-3-(3-Carboxyethenyl)-3,5-cyclohexadiene-1,2-diol + NAD+ (R06783, EC 1.14.12.19). Catalysed by 3-phenylpropionate/trans-cinnamate dioxygenase ferredoxin reductase component: BUPH_00619, BUPH_01289; 3-phenylpropionate/trans-cinnamate dioxygenase ferredoxin component: BUPH_01301.
2) cis-3-(3-Carboxyethenyl)-3,5-cyclohexadiene-1,2-diol <=> trans-2,3-Dihydroxycinnamate. Reaction R06785. No gene is listed for this step.
3) From the substrate of step 1: trans-Cinnamate <=> trans-3-Hydroxycinnamate. Reaction R06781. No gene is listed for this step.
4) trans-3-Hydroxycinnamate <=> trans-2,3-Dihydroxycinnamate. trans-3-Hydroxycinnamate + Oxygen + NADH + H+ <=> trans-2,3-Dihydroxycinnamate + H2O + NAD+ (R06787, EC 1.14.13.127). Catalysed by 3-(3-hydroxy-phenyl)propionate hydroxylase: BUPH_00265, BUPH_01175, BUPH_02477.
5) trans-2,3-Dihydroxycinnamate <=> 2-Hydroxy-6-ketononatrienedioate. Reaction R06788. No gene is listed for this step.
6) 2-Hydroxy-6-ketononatrienedioate <=> 2-Hydroxy-2,4-pentadienoate. Reaction R06789. No gene is listed for this step.
7) 2-Hydroxy-2,4-pentadienoate <=> 4-Hydroxy-2-oxopentanoate. Reaction R02601 (BUPH_01370, BUPH_02038, BUPH_05360), as in step 5 of reaction sequence 74.
8) 4-Hydroxy-2-oxopentanoate <=> Acetaldehyde. Reaction R00750 (BUPH_04925, BUPH_05357, BUPH_08191), as in step 6 of reaction sequence 74.
9) Acetaldehyde <=> Acetyl-CoA. Reaction R00228 (BUPH_00406, BUPH_05358, BUPH_08387), as in step 7 of reaction sequence 74.

Reaction sequence 88 (genes listed for only part of it):
1) Xanthine <=> Urate. Reaction R02103 (BUPH_00214, BUPH_05872, BUPH_00215, BUPH_05871, BUPH_03242, BUPH_04385, BUPH_03243, BUPH_04386, BUPH_00216, BUPH_05870), as in step 7 of reaction sequence 29.
2) Urate <=> 5-Hydroxyisourate. Reaction R02106 or R09514. No gene is listed for this step.
3) 5-Hydroxyisourate <=> 5-Hydroxy-2-oxo-4-ureido-2,5-dihydro-1H-imidazole-5-carboxylate. 5-Hydroxyisourate + H2O <=> 5-Hydroxy-2-oxo-4-ureido-2,5-dihydro-1H-imidazole-5-carboxylate (R06601, EC 3.5.2.17). Catalysed by 5-hydroxyisourate hydrolase: BUPH_01974.
4) 5-Hydroxy-2-oxo-4-ureido-2,5-dihydro-1H-imidazole-5-carboxylate <=> (S)-Allantoin. 5-Hydroxy-2-oxo-4-ureido-2,5-dihydro-1H-imidazole-5-carboxylate <=> (S)-Allantoin + CO2 (R06604, EC 4.1.1.97). Catalysed by 2-oxo-4-hydroxy-4-carboxy-5-ureidoimidazoline decarboxylase: BUPH_01970.
5) (S)-Allantoin <=> Allantoate. (S)-Allantoin + H2O <=> Allantoate (R02425, EC 3.5.2.5). Catalysed by allantoinase: BUPH_01969.
6) Allantoate <=> Urea. Allantoate + H2O <=> (S)-Ureidoglycolate + Urea (R02422, EC 3.5.3.4). Catalysed by allantoicase: BUPH_01971, BUPH_03559.

Reaction sequence 89:
1) Sulfate <=> Adenylyl sulfate. ATP + Sulfate <=> Diphosphate + Adenylyl sulfate (R00529, EC 2.7.7.4). Catalysed by sulfate adenylyltransferase subunit 1: BUPH_05447; sulfate adenylyltransferase subunit 2: BUPH_05448.
2) Adenylyl sulfate <=> 3'-Phosphoadenylyl sulfate. ATP + Adenylyl sulfate <=> ADP + 3'-Phosphoadenylyl sulfate (R00509, EC 2.7.1.25). Catalysed by adenylylsulfate kinase: BUPH_04532, cysC (BUPH_08421).
3) 3'-Phosphoadenylyl sulfate <=> Sulfite. Thioredoxin + 3'-Phosphoadenylyl sulfate <=> Thioredoxin disulfide + Sulfite + Adenosine 3',5'-bisphosphate (R02021, EC 1.8.4.8). Catalysed by phosphoadenosine phosphosulfate reductase: BUPH_05449.
4) Sulfite <=> Hydrogen sulfide. Hydrogen sulfide + 3 NADP+ + 3 H2O <=> Sulfite + 3 NADPH + 3 H+ (R00858, EC 1.8.1.2). Catalysed by sulfite reductase (NADPH) hemoprotein beta-component: BUPH_05451.

Reaction sequence 90 (genes listed for only part of it):
1) D-Galacturonate <=> D-Tagaturonate. Reaction R01983. No gene is listed for this step.
2) D-Tagaturonate <=> D-Altronate. D-Altronate + NAD+ <=> D-Tagaturonate + NADH + H+ (R02555, EC 1.1.1.58). Catalysed by tagaturonate reductase: BUPH_02570.
3) D-Altronate <=> 2-Dehydro-3-deoxy-D-gluconate. D-Altronate <=> 2-Dehydro-3-deoxy-D-gluconate + H2O (R01540, EC 4.2.1.7). Catalysed by altronate dehydratase large subunit: BUPH_01404.
4) 2-Dehydro-3-deoxy-D-gluconate <=> 2-Dehydro-3-deoxy-6-phospho-D-gluconate. ATP + 2-Dehydro-3-deoxy-D-gluconate <=> ADP + 2-Dehydro-3-deoxy-6-phospho-D-gluconate (R01541, EC 2.7.1.45). Catalysed by 2-dehydro-3-deoxygluconokinase: BUPH_02019, BUPH_02259.
5) 2-Dehydro-3-deoxy-6-phospho-D-gluconate <=> Pyruvate + D-Glyceraldehyde 3-phosphate. Reaction R05605 (BUPH_03540), as in step 4 of reaction sequence 44.

Reaction sequence 91 (genes listed for only part of it):
1) D-Glucose 1-phosphate <=> CDP-glucose. CTP + D-Glucose 1-phosphate <=> Diphosphate + CDP-glucose (R00956, EC 2.7.7.33). Catalysed by glucose-1-phosphate cytidylyltransferase: BUPH_05546.
2) CDP-glucose <=> CDP-4-dehydro-6-deoxy-D-glucose. CDP-glucose <=> CDP-4-dehydro-6-deoxy-D-glucose + H2O (R02426, EC 4.2.1.45). Catalysed by CDP-glucose 4,6-dehydratase: BUPH_05547.
3) CDP-4-dehydro-6-deoxy-D-glucose <=> CDP-4-dehydro-3,6-dideoxy-D-glucose. CDP-4-dehydro-3,6-dideoxy-D-glucose + NAD+ + H2O <=> CDP-4-dehydro-6-deoxy-D-glucose + NADH + H+ (R03391, EC 1.17.1.1). Catalysed by CDP-4-dehydro-6-deoxyglucose reductase, E3: BUPH_03322; CDP-4-dehydro-6-deoxyglucose reductase, E1: BUPH_05548. Alternatively: CDP-4-dehydro-3,6-dideoxy-D-glucose + NADP+ + H2O <=> CDP-4-dehydro-6-deoxy-D-glucose + NADPH + H+ (R03392, EC 1.17.1.1). Catalysed by CDP-4-dehydro-6-deoxyglucose reductase, E3: BUPH_03322; CDP-4-dehydro-6-deoxyglucose reductase, E1: BUPH_05548.
4) CDP-4-dehydro-3,6-dideoxy-D-glucose <=> CDP-3,6-dideoxy-D-glucose. Reaction R04265. No gene is listed for this step.
5) CDP-3,6-dideoxy-D-glucose <=> CDP-3,6-dideoxy-D-mannose. Reaction R04266. No gene is listed for this step.

Reaction sequence 92 (genes listed for only part of it):
1) L-Glutamate <=> 4-Aminobutanoate. Reaction R00261. No gene is listed for this step.
2) 4-Aminobutanoate <=> Succinate semialdehyde. 4-Aminobutanoate + 2-Oxoglutarate <=> Succinate semialdehyde + L-Glutamate (R01648, EC 2.6.1.19). Catalysed by 4-aminobutyrate aminotransferase: BUPH_00733.

The pathway described above: Metabolic pathways - Paraburkholderia phenoliruptrix
KEGG pathway bpx01100
